Lipoic acid metabolism in Mycoplasma hyopneumoniae (strain 7448)
Subsystem of Path2Models BMID000000140231, a genome-scale metabolic model of Mycoplasma hyopneumoniae (strain 7448). It holds 2 reactions and 4 genes.
The model assigns no subsystems; reactions are grouped by the KEGG pathway of their KEGG reaction, so a group may be only a fragment of its pathway. Arrows are two-way because the pipeline did not curate directions.

1. R07771, EC 2.7.7.63
   AMP + a [lipoyl-carrier protein] N6-lipoyl-L-lysine <-> lipoyl-AMP(1-) + apoprotein  (intracellular)
   Genes: MHP7448_0254 or MHP7448_0310
   KEGG R07771

2. ATP:lipoate adenylyltransferase, EC 2.7.7.63
   H(+) + lipoate + ATP <-> diphosphate(3-) + lipoyl-AMP(1-)  (intracellular)
   Genes: MHP7448_0254 or MHP7448_0310 or MetaCyc_GHZR_267_MONOMER or MetaCyc_GHZR_326_MONOMER
   KEGG R07770

Genes: MHP7448_0254, MHP7448_0310, MetaCyc_GHZR_267_MONOMER, MetaCyc_GHZR_326_MONOMER